AGORA2 Corynebacterium matruchotii NCTC10254: Reactions with no subsystem
Organism: Corynebacterium matruchotii NCTC10254
9 reactions and 19 genes.

- ADP [cytosol] + 4 H+ [extracellular space] + phosphate [cytosol] → ATP [cytosol] + H2O [cytosol] + 3 H+ [cytosol]. ATP synthase (four protons for one ATP) (EC 3.6.3.14), encoded by DR045_RS12845 and DR045_RS12855 and DR045_RS12840 and unknown gene and DR045_RS12820 and DR045_RS12850 and unknown genes and DR045_RS12860.
- 2 Ferrocytochrome C + 2 H+ + 0.5 O2 → 2 Ferricytochrome c + H2O in the cytosol. cytochrome-c oxidase (2 protons) (EC 1.9.3.1), encoded by DR045_RS04810 or DR045_RS11920 or DR045_RS04820.
- 2 Ferrocytochrome C [cytosol] + 6 H+ [cytosol] + 0.5 O2 [cytosol] → 2 Ferricytochrome c [cytosol] + H2O [cytosol] + 4 H+ [extracellular space]. cytochrome-c oxidase (H+/e- = 2) (EC 1.9.3.1), encoded by unknown gene and DR045_RS04810 and DR045_RS11920 and DR045_RS04820.
- 2 H+ [cytosol] + 0.5 O2 [cytosol] + Ubiquinol-8 [cytosol] → H2O [cytosol] + 2 H+ [extracellular space] + Ubiquinone-8 [cytosol]. cytochrome oxidase bd (ubiquinol-8: 2 protons) (EC 1.10.3.14), encoded by unknown genes and DR045_RS02950 and unknown genes and DR045_RS04835 and unknown genes and DR045_RS04830 and unknown genes and DR045_RS07715).
- 2 H+ [cytosol] + Menaquinol 8 [cytosol] + 0.5 O2 [cytosol] → H2O [cytosol] + 2 H+ [extracellular space] + Menaquinone 8 [cytosol]. cytochrome oxidase bd (menaquinol-8: 2 protons) (EC 1.10.3.12), encoded by DR045_RS04835 or DR045_RS04830 or DR045_RS02950.
- 0.0030965 10-Formyltetrahydrofolate + 0.0030965 2-Demethylmenaquinone 8 + 0.0030965 5-Methyltetrahydrofolate + 0.0030965 acyl carrier protein + 0.025011 Peptidoglycan polymer (n subunits) + 0.0030965 Adenosylcobalamin + 0.42793 L-alanine + 0.0030965 S-Adenosyl-L-methionine + 0.2467 L-arginine + 0.20083 L-asparagine + 0.20083 L-aspartate + 40.1102 ATP + 0.0030965 calcium(2+) + 0.0030965 Chloride + 0.010648 cardiolipin (tetraoctadecanoyl, n-C18:0) + 0.010648 cardiolipin (14-methyl-hexadecanoyl, anteiso-C17) + 0.010648 cardiolipin (15-methyl-hexadecanoyl, iso-C17) + 0.0030965 CoA + 0.0030965 Co2+ + 0.084104 CTP + 0.0030965 Cu2+ + 0.076147 L-cysteine + 0.013745 dATP + 0.018294 dCTP + 0.018294 dGTP + DNA replication + 0.013745 dTTP + 0.0030965 FAD + 0.0030965 Fe2+ + 0.0030965 Fe3+ + 0.21909 L-glutamine + 0.21909 L-glutamate + 0.50987 Glycine + 0.001806 glycerol teichoic acid (n=45), linked, unsubstituted + 0.001806 glycerol teichoic acid (n=45), linked, D-ala substituted + 0.001806 glycerol teichoic acid (n=45), linked, glucose substituted + 0.0030965 Reduced glutathione + 0.13541 GTP + 35.5403 H2O + 0.079264 L-histidine + 0.2418 L-isoleucine + 0.0030965 potassium + 0.37539 L-leucine + 0.28544 L-lysine + 0.1278 L-methionine + 0.0030965 magnesium + 0.0030965 Mn2+ + 0.0030965 Menaquinone 8 + 0.0030965 NAD+ + 0.0030965 NADP+ + 0.010648 phosphatidylethanolamine (dioctadecanoyl, n-C18:0) + 0.010648 Phosphatidylethanolamine (14-methyl-hexadecanoyl, anteiso-C17) + 0.010648 Phosphatidylethanolamine (15-methyl-hexadecanoyl, iso-C17) + 0.010648 Phosphatidylglycerol (dioctadecanoyl, n-C18:0) + 0.010648 Phosphatidylglycerol (14-methyl-hexadecanoyl, anteiso-C17) + 0.010648 Phosphatidylglycerol (15-methyl-hexadecanoyl, iso-C17) + 0.15452 L-phenylalanine + 0.0030965 Protoheme + 0.18435 L-proline + Protein biosynthesis + 0.0030965 Putrescine + 0.0030965 Pyridoxal 5-phosphate + 0.0030965 Ubiquinone-8 + 0.0030965 Riboflavin + RNA transcription + 0.17946 L-serine + 0.0030965 Siroheme + 0.0030965 sulfate + 0.0030965 Spermidine + 0.001885 minor teichoic acid (acetylgalactosamine glucose phosphate, n=30) + 0.0030965 5,6,7,8-Tetrahydrofolate + 0.0030965 Thiamine diphosphate + 0.21107 L-threonine + 0.047202 L-tryptophan + 0.12068 L-tyrosine + 0.025011 Undecaprenyl diphosphate + 0.090832 UTP + 0.35223 L-valine + 0.0030965 Zinc → 0.025011 Peptidoglycan polymer (n-1 subunits) + 40 ADP + 0.0030965 apoprotein + Produced biomass + 0.0030965 Cobinamide + 0.0030965 5,6-Dimethylbenzimidazole + 40 H+ + 39.9969 phosphate + 0.4846 Diphosphate in the cytosol. bio1, no gene assigned.
- Reduced ferredoxin + NADP+ ⇌ Oxidized ferredoxin + H+ + NADPH in the cytosol. ferredoxin oxidoreductase (EC 1.18.1.2), encoded by DR045_RS07395 or DR045_RS07850.
- 2 H+ [cytosol] + Nitrate [cytosol] + Ubiquinol-8 [cytosol] → H2O [cytosol] + 2 H+ [extracellular space] + Nitrite [cytosol] + Ubiquinone-8 [cytosol]. Nitrate reductase (Ubiquinol-8) (EC 1.7.99.4), encoded by DR045_RS12730 and DR045_RS12720 and DR045_RS12735 and DR045_RS12725.
- 2 H+ [cytosol] + Menaquinol 8 [cytosol] + Nitrate [cytosol] → H2O [cytosol] + 2 H+ [extracellular space] + Menaquinone 8 [cytosol] + Nitrite [cytosol]. Nitrate reductase (Menaquinol-8) (EC 1.7.99.4), encoded by DR045_RS12720 and DR045_RS12735 and DR045_RS12725 and DR045_RS12730.